Galactose metabolism in Homo sapiens
Subsystem of batch_ecHMR2 (SysBioChalmers/EnzymeConstrained_humanModels), a genome-scale metabolic model of Homo sapiens. It holds 18 reactions and 23 genes.

reaction | equation | compartment | EC | gene rule | PMID
HMR_4303 | H2O + sucrose => fructose + glucose | extracellular | - | SI or GAA or GANC or MGAM | -
HMR_4832 | 3-keto-beta-D-galactose + glucose => 3-ketolactose + H2O | extracellular | - | LCT or GLB1L or GLB1 | -
(reversible) | 3-ketolactose + H+ + NADH => lactose + NAD+ | extracellular | - | - | -
HMR_4415 | H2O + lactose => galactose + glucose | extracellular | - | LCT or GLB1L or GLB1 | -
Lactose: (Acceptor) 3-Oxidoreductase | lactose + NAD+ => 3-ketolactose + H+ + NADH | extracellular | - | - | -
(reversible) | 3-ketolactose + H2O => 3-keto-beta-D-galactose + glucose | extracellular | - | LCT or GLB1L or GLB1 | -
HMR_4416 | galactosylglycerol + H2O => galactose + glycerol | extracellular | - | GLA or GLB1 or RPL36A | -
HMR_7674 | glucose + UDP-galactose => lactose + UDP | Golgi apparatus | - | B4GALT1 or B4GALT2 or LALBA | -
HMR_4130 | ATP + galactose => ADP + alpha-D-galactose-1-phosphate | cytosol | - | GALK1 or GALK2 | -
HMR_4414 | ATP + galactose => ADP + galactose-1-phosphate | cytosol | - | GALK1 or GALK2 or FAM227B | -
HMR_4774 | CDP + tagatose-1,6-bisphosphate => CTP + D-tagatose-6-phosphate | cytosol | - | PFKP or PFKL or PFKM | -
(reversible) | CTP + D-tagatose-6-phosphate => CDP + tagatose-1,6-bisphosphate | cytosol | - | PFKP or PFKL or PFKM | -
(reversible) | IDP + tagatose-1,6-bisphosphate => D-tagatose-6-phosphate + ITP | cytosol | - | PFKP or PFKL or PFKM | -
HMR_4775 | D-tagatose-6-phosphate + ITP => IDP + tagatose-1,6-bisphosphate | cytosol | - | PFKP or PFKL or PFKM | -
Fructose-Bisphosphate Aldolase | D-tagatose-6-phosphate => DHAP + glyceraldehyde | cytosol | - | ALDOC or ALDOB or ALDOA | -
(reversible) | DHAP + glyceraldehyde => D-tagatose-6-phosphate | cytosol | - | ALDOC or ALDOB or ALDOA | -
HMR_8766 | galactose + H+ + NADPH => galactitol + NADP+ | cytosol | - | AKR1B1 or AKR1B10 | -
(reversible) | galactitol + NADP+ => galactose + H+ + NADPH | cytosol | - | AKR1B1 or AKR1B10 | -

Genes: GALK1, GALK2, SI, GAA, GANC, MGAM, FAM227B, LCT, GLB1L, GLB1, GLA, RPL36A, PFKP, PFKL, PFKM, B4GALT1, B4GALT2, LALBA, ALDOC, ALDOB, ALDOA, AKR1B1, AKR1B10